Nitrosococcus_oceani_ATCC_19707_SEED_model (yw595/SEED): Riboflavin, FMN and FAD metabolism
Organism: Nitrosococcus oceani ATCC 19707
8 reactions and 7 genes.

- 3 H2O + GTP -> PPi + Formate + H+ + 2,5-Diamino-6-(5'-phosphoribosylamino)-4-pyrimidineone in the cytosol. GTP 7,8-8,9-dihydrolase (pyrophosphate-forming) (EC 3.5.4.25), encoded by peg.2404.
- H2O + H+ + 2,5-Diamino-6-(5'-phosphoribosylamino)-4-pyrimidineone -> NH3 + 5-Amino-6--5-phosphoribosylaminouracil in the cytosol. 2,5-Diamino-6-hydroxy-4-(5-phosphoribosylamino)-pyrimidine (EC 3.5.4.26), encoded by (peg.2406) or (peg.260).
- NADP + 5-Amino-6--5-phosphoribitylaminouracil <-> NADPH + H+ + 5-Amino-6--5-phosphoribosylaminouracil in the cytosol. 5-amino-6-(5-phosphoribitylamino)uracil:NADP+ 1'-oxidoreductase (EC 1.1.1.193), encoded by (peg.2406) or (peg.260) or (peg.2757).
- D-Ribulose5-phosphate -> Formate + H+ + 3-4-dihydroxy-2-butanone4-phosphate in the cytosol. 3,4-Dihydroxy-2-butanone 4-phosphate synthase (EC 4.1.99.12), encoded by peg.2404.
- 4--1-D-Ribitylamino-5-aminouracil + 3-4-dihydroxy-2-butanone4-phosphate <-> 2 H2O + Phosphate + H+ + 6-7-Dimethyl-8--1-D-ribityllumazine in the cytosol. 6,7-Dimethyl-8-(1-D-ribityl)lumazine:6,7-dimethyl-8-(1-D-ribityl) (EC 2.5.1.78), encoded by peg.391.
- 2 6-7-Dimethyl-8--1-D-ribityllumazine -> Riboflavin + 4--1-D-Ribitylamino-5-aminouracil in the cytosol. 6,7-Dimethyl-8-(1-D-ribityl)lumazine:6,7-dimethyl-8-(1-D-ribityl) (EC 2.5.1.9), encoded by peg.2405.
- ATP + Riboflavin <-> ADP + FMN in the cytosol. ATP:riboflavin 5'-phosphotransferase (EC 2.7.1.26), encoded by peg.2415.
- ATP + FMN -> PPi + FAD in the cytosol. ATP:FMN adenylyltransferase (EC 2.7.7.2), encoded by peg.2415.

Genes: peg.2415, peg.2405, peg.2404, peg.391, peg.2406, peg.260, peg.2757